Organism: Saccharomyces cerevisiae
Category: Metabolite Pathway / Metabolic

Summary
The biosynthesis of cardiolipin (CL) begins in the endoplasmic reticulum. Glycerone phosphate interacts with an NADPH resulting in the release of NADP and glycerol 3-phosphate. Glycerol 3-phosphate reacts with glycerol-3-phosphate O-acyltransferase resulting in the release of 1-acyl-sn-glycerol 3-phosphate (lysophosphatidic acid or LysoPA). The resulting compound reacts with an acyl-CoA via lysophosphatidate acyltransferase, resulting in the release of a phosphatidic acid (PA or 1,2-diacyl-sn-glycerol 3-phosphate). Phosphatidic acid is transported to the mitochondrial outer membrane. Once in, it gets transported into the mitochondrial inner membrane. The phosphatidic acid reacts with cytidine triphosphate through a phosphatidate cytidyltransferase resulting in the release of a CDP-diacylglycerol (CDP-DG). The resulting compound reacts with a glycerol 3-phosphate through a CDP-diacylglycerol-glycerol-3-phosphate 3-phosphatidyltransferase resulting in the release of cytidine monophosphate and phosphatidylglycerophosphate (PGP). PGP reacts with phosphatidylglycerophosphatase GEP4 resulting in the release of phosphatidylglycerol (PG). PG reacts with a CDP-DG through a cardiolipin synthase resulting in the release of CL and cytidine monophosphate. Cardiolipin remodelling begins with the removal of an acyl chain to form 1-monolysocardiolipin (1-MLCL) via the lipase Cld1p. This is followed by the enzyme Taz1p transferring an acyl chain from a phospholipid (e.g. phosphatidylcholine) to reform cardiolipin.

Proteins
Glycerol-3-phosphate O-acyltransferase 2 (GPT2, P36148); Glycerol-3-phosphate O-acyltransferase 1 (SCT1, P32784); acyl-CoA:lyso-phospholipid acyltransferase (ALE1, Q08548); Probable 1-acyl-sn-glycerol-3-phosphate acyltransferase (SLC1, P33333); Lipase 4 (TGL4, P36165); Lysophosphatidic acid:oleoyl-CoA acyltransferase 1 (LOA1, Q06508); Lipase 5 (TGL5, Q12043); CDP-diacylglycerol--glycerol-3-phosphate 3-phosphatidyltransferase (PGS1, P25578); Phosphatidate cytidylyltransferase, mitochondrial (TAM41, P53230); Phosphatidylglycerophosphatase GEP4, mitochondrial (GEP4, P38812); Protein UPS1, mitochondrial (UPS1, Q05776); Mitochondrial distribution and morphology protein 34 (MDM34, P53083); Phosphatidate cytidylyltransferase (CDS1, P38221); Mitochondrial distribution and morphology protein 35 (MDM35, O60200); Maintenance of mitochondrial morphology protein 1 (MMM1, P41800); Mitochondrial distribution and morphology protein 10 (MDM10, P18409); Mitochondrial distribution and morphology protein 12 (MDM12, Q92328); Cardiolipin synthase (CMP-forming) (CRD1, Q07560); lipase Cldp1 (CENPK1137D_3078, N1P9W4); transacylase Taz1p (CENPK1137D_1833, N1NWI7)

Metabolites
(2E)-Hexadecenoyl-CoA; 1-MLCL(0:0/12:0/14:0/20:1(13Z)); 1-palmitoylglycerol 3-phosphate; 2-MLCL(16:0/16:0/16:0/0:0); CDP-DG(12:0/14:0); CDP-DG(20:1(13Z)/22:1(9Z)); CL(12:0/14:0/20:1(13Z)/22:1(9Z)); Coenzyme A; Cytidine monophosphate; Cytidine triphosphate; Glycerol 3-phosphate; Glycerone phosphate; Hydrogen Ion; NADP; NADPH; PA(12:0/14:0); PG(16:0/16:0); PGP(16:0/16:0); Palmityl-CoA; Phosphate; Pyrophosphate; Water

Reactions and transport
1. Hydrogen Ion + Glycerone phosphate + NADPH => NADP + Glycerol 3-phosphate
2. (2E)-Hexadecenoyl-CoA + Glycerol 3-phosphate => Coenzyme A + 1-palmitoylglycerol 3-phosphate; catalysed by Glycerol-3-phosphate O-acyltransferase (GPT2, SCT1)
3. Palmityl-CoA + 1-palmitoylglycerol 3-phosphate => Coenzyme A + PA(12:0/14:0); catalysed by oleoyl-CoA: lysophosphatidate acyltransferase (LOA1, ALE1, TGL4, SLC1, TGL5)
4. Transport: PA(12:0/14:0) [Mitochondrial Outer Membrane] => PA(12:0/14:0) [Inner Membrane]; transporter: Ups1/Mdm35p heterodimer (UPS1, MDM35)
5. Transport: PA(12:0/14:0) [Endoplasmic Reticulum] => PA(12:0/14:0) [Mitochondrial Outer Membrane]; transporter: ERMES COMPLEX (MMM1, MDM12, MDM10, MDM34)
6. Cytidine triphosphate + Hydrogen Ion + PA(12:0/14:0) => CDP-DG(12:0/14:0) + Pyrophosphate; catalysed by Phosphatidate cytidylyltransferase (CDS1, TAM41); EC 2.7.7.41
7. CDP-DG(12:0/14:0) + Glycerol 3-phosphate => Cytidine monophosphate + PGP(16:0/16:0) + Hydrogen Ion; catalysed by CDP-diacylglycerol--glycerol-3-phosphate 3-phosphatidyltransferase (PGS1); EC 2.7.8.5
8. Water + PGP(16:0/16:0) => PG(16:0/16:0) + Phosphate; catalysed by Phosphatidylglycerophosphatase GEP4, mitochondrial (GEP4); EC 3.1.3.27
9. PG(16:0/16:0) + CDP-DG(20:1(13Z)/22:1(9Z)) => Cytidine monophosphate + Hydrogen Ion + CL(12:0/14:0/20:1(13Z)/22:1(9Z)); catalysed by Cardiolipin synthase (CMP-forming) (CRD1); EC 2.7.8.41
10. CL(12:0/14:0/20:1(13Z)/22:1(9Z)) => CL(12:0/14:0/20:1(13Z)/22:1(9Z)) (the change is not specified)
11. CL(12:0/14:0/20:1(13Z)/22:1(9Z)) => 1-MLCL(0:0/12:0/14:0/20:1(13Z)); catalysed by lipase Cldp1 (CENPK1137D_3078)
12. 1-MLCL(0:0/12:0/14:0/20:1(13Z)) => 2-MLCL(16:0/16:0/16:0/0:0)
13. 2-MLCL(16:0/16:0/16:0/0:0) => 2-MLCL(16:0/16:0/16:0/0:0) (the change is not specified)
14. 2-MLCL(16:0/16:0/16:0/0:0) => CL(12:0/14:0/20:1(13Z)/22:1(9Z)); catalysed by transacylase Taz1p (CENPK1137D_1833)

References
PMID 8196651, PMID 7961476, PMID 15210723, PMID 7476212, PMID 8789261, PMID 9169874, PMID 11544256, PMID 8196765, PMID 24374639, PMID 7608137, PMID 1332308, PMID 8972579, PMID 8203164

Pathway: Cardiolipin Biosynthesis CL(12:0/14:0/20:1(13Z)/22:1(9Z)) (SMP0005533, PW006331)